Pathway: Biosynthesis of secondary metabolites - Sphingosinicella sp. BN140058 (part 3 of 3)
KEGG pathway sphs01110
Organism: Sphingosinicella sp. BN140058 (Prokaryotes > Bacteria > Alphaproteobacteria > Sphingosinicella)
The steps and any description are KEGG's general ones. This genome's genes are matched to them by orthology.
Only part of this genome's gene assignments is listed here.

[Further reactions]
- L-Ornithine <=> Putrescine. L-Ornithine <=> Putrescine + CO2 (R00670, EC 4.1.1.17). Catalysed by ornithine decarboxylase: ETR14_20265.
- S-Adenosylmethioninamine + Putrescine <=> Spermidine. S-Adenosylmethioninamine + Putrescine <=> 5'-Methylthioadenosine + Spermidine (R01920, EC 2.5.1.16). Catalysed by spermidine synthase: ETR14_13660.
- sn-Glycerol 3-phosphate <=> Glycerone phosphate. sn-Glycerol 3-phosphate + NAD+ <=> Glycerone phosphate + NADH + H+ (R00842, EC 1.1.1.94). Catalysed by glycerol-3-phosphate dehydrogenase (NAD(P)+): ETR14_10730.
- sn-Glycerol 3-phosphate <=> Glycerone phosphate. sn-Glycerol 3-phosphate + NADP+ <=> Glycerone phosphate + NADPH + H+ (R00844, EC 1.1.1.94). Catalysed by glycerol-3-phosphate dehydrogenase (NAD(P)+): ETR14_10730.
- sn-Glycerol 3-phosphate <=> Glycerone phosphate. sn-Glycerol 3-phosphate + FAD <=> Glycerone phosphate + FADH2 (R00848, EC 1.1.5.3). Catalysed by glycerol-3-phosphate dehydrogenase: ETR14_00825.
- sn-Glycerol 3-phosphate <=> 1-Acyl-sn-glycerol 3-phosphate. Acyl phosphate + sn-Glycerol 3-phosphate <=> 1-Acyl-sn-glycerol 3-phosphate + Orthophosphate (R12241, EC 2.3.1.275). Catalysed by acyl phosphate:glycerol-3-phosphate acyltransferase: plsY (ETR14_25535).
- D-Ribulose 5-phosphate <=> D-Xylulose 5-phosphate (R01529, EC 5.1.3.1). Catalysed by ribulose-phosphate 3-epimerase: ETR14_10750.
- 2-Polyprenyl-6-methoxy-1,4-benzoquinone <=> 2-Polyprenyl-3-methyl-6-methoxy-1,4-benzoquinone. 2-Polyprenyl-6-methoxy-1,4-benzoquinone + S-Adenosyl-L-methionine <=> 2-Polyprenyl-3-methyl-6-methoxy-1,4-benzoquinone + S-Adenosyl-L-homocysteine (R08774). Catalysed by demethylmenaquinone methyltransferase / 2-methoxy-6-polyprenyl-1,4-benzoquinol methylase: ETR14_25470.
- 2-Polyprenyl-3-methyl-6-methoxy-1,4-benzoquinone <=> 2-Polyprenyl-3-methyl-5-hydroxy-6-methoxy-1,4-benzoquinone. 2-Polyprenyl-3-methyl-6-methoxy-1,4-benzoquinone + Reduced acceptor + Oxygen <=> 2-Polyprenyl-3-methyl-5-hydroxy-6-methoxy-1,4-benzoquinone + Acceptor + H2O (R08775, EC 1.14.13.-). Catalysed by 3-demethoxyubiquinol 3-hydroxylase: ETR14_03270.
- D-Fructose 6-phosphate <=> D-Fructose 1,6-bisphosphate. ATP + D-Fructose 6-phosphate <=> ADP + D-Fructose 1,6-bisphosphate (R00756, EC 2.7.1.11). Catalysed by ATP-dependent phosphofructokinase / diphosphate-dependent phosphofructokinase: ETR14_10665.
- D-Fructose 1,6-bisphosphate <=> Glycerone phosphate + D-Glyceraldehyde 3-phosphate (R01068, EC 4.1.2.13). Catalysed by fructose-bisphosphate aldolase, class I: ETR14_22490.
- D-Glyceraldehyde 3-phosphate <=> Glycerone phosphate (R01015, EC 5.3.1.1). Catalysed by triosephosphate isomerase (TIM): ETR14_23130.
- D-Glyceraldehyde 3-phosphate <=> 3-Phospho-D-glyceroyl phosphate. D-Glyceraldehyde 3-phosphate + Orthophosphate + NAD+ <=> 3-Phospho-D-glyceroyl phosphate + NADH + H+ (R01061, EC 1.2.1.12). Catalysed by glyceraldehyde 3-phosphate dehydrogenase (phosphorylating): gap (ETR14_22480).
- D-Glyceraldehyde 3-phosphate + D-Fructose 6-phosphate <=> D-Erythrose 4-phosphate + D-Xylulose 5-phosphate. D-Fructose 6-phosphate + D-Glyceraldehyde 3-phosphate <=> D-Erythrose 4-phosphate + D-Xylulose 5-phosphate (R01067, EC 2.2.1.1). Catalysed by transketolase: tkt (ETR14_22475).
- D-Glyceraldehyde 3-phosphate + Sedoheptulose 7-phosphate <=> D-Xylulose 5-phosphate + D-Ribose 5-phosphate. Sedoheptulose 7-phosphate + D-Glyceraldehyde 3-phosphate <=> D-Ribose 5-phosphate + D-Xylulose 5-phosphate (R01641, EC 2.2.1.1). Catalysed by transketolase: tkt.
- D-Ribose 5-phosphate <=> 5-Phospho-alpha-D-ribose 1-diphosphate. ATP + D-Ribose 5-phosphate <=> AMP + 5-Phospho-alpha-D-ribose 1-diphosphate (R01049, EC 2.7.6.1). Catalysed by ribose-phosphate pyrophosphokinase: ETR14_10900.
- D-Ribose 5-phosphate <=> D-Ribulose 5-phosphate (R01056, EC 5.3.1.6). Catalysed by ribose 5-phosphate isomerase A: rpiA (ETR14_06905); ribose 5-phosphate isomerase B: rpiB (ETR14_25550).
- D-Glyceraldehyde 3-phosphate + Sedoheptulose 7-phosphate <=> D-Erythrose 4-phosphate + D-Fructose 6-phosphate. Sedoheptulose 7-phosphate + D-Glyceraldehyde 3-phosphate <=> D-Erythrose 4-phosphate + D-Fructose 6-phosphate (R08575, EC 2.2.1.2). Catalysed by transaldolase: fsa (ETR14_02455).
- D-Fructose 6-phosphate <=> D-Fructose 1,6-bisphosphate. D-Fructose 1,6-bisphosphate + H2O <=> D-Fructose 6-phosphate + Orthophosphate (R00762, EC 3.1.3.11). Catalysed by fructose-1,6-bisphosphatase II / sedoheptulose-1,7-bisphosphatase: glpX (ETR14_06155).
- D-Fructose 6-phosphate <=> D-Fructose 1,6-bisphosphate. Diphosphate + D-Fructose 6-phosphate <=> Orthophosphate + D-Fructose 1,6-bisphosphate (R00764, EC 2.7.1.90). Catalysed by ATP-dependent phosphofructokinase / diphosphate-dependent phosphofructokinase: ETR14_10665.
- 2-Oxoadipate <=> Glutaryl-CoA. 2-Oxoadipate + CoA + NAD+ <=> Glutaryl-CoA + CO2 + NADH + H+ (R01933, EC 1.2.1.-). Catalysed by dihydrolipoyl dehydrogenase: lpdA; 2-oxoglutarate dehydrogenase E2 component (dihydrolipoamide succinyltransferase): ETR14_00295, odhB.
- Glutaryl-CoA <=> Crotonoyl-CoA. Glutaryl-CoA + Electron-transferring flavoprotein <=> Crotonoyl-CoA + Reduced electron-transferring flavoprotein + CO2 (R02488, EC 1.3.8.6). Catalysed by glutaryl-CoA dehydrogenase: ETR14_24480.
- Indole <=> L-Tryptophan. L-Serine + Indole <=> L-Tryptophan + H2O (R00674, EC 4.2.1.20). Catalysed by tryptophan synthase alpha chain: trpA; tryptophan synthase beta chain: trpB.
- S-Adenosyl-L-methionine <=> S-Adenosylmethioninamine. S-Adenosyl-L-methionine + H+ <=> S-Adenosylmethioninamine + CO2 (R00178, EC 4.1.1.50). Catalysed by S-adenosylmethionine decarboxylase: speD (ETR14_13670).
- L-Arginine <=> Urea + L-Ornithine. L-Arginine + H2O <=> L-Ornithine + Urea (R00551, EC 3.5.3.1). Catalysed by arginase: speB (ETR14_24870), ETR14_25685.
- Agmatine <=> N-Carbamoylputrescine. Agmatine + H2O <=> N-Carbamoylputrescine + Ammonia (R01416, EC 3.5.3.12). Catalysed by agmatine deiminase: ETR14_25585.
- Propanoyl-CoA <=> (S)-Methylmalonyl-CoA. ATP + Propanoyl-CoA + HCO3- <=> ADP + Orthophosphate + (S)-Methylmalonyl-CoA (R01859, EC 6.4.1.3). Catalysed by propionyl-CoA carboxylase alpha subunit: ETR14_05885; propionyl-CoA carboxylase beta subunit: ETR14_05855.
- Prephenate <=> 3-(4-Hydroxyphenyl)pyruvate. Prephenate + NAD+ <=> 3-(4-Hydroxyphenyl)pyruvate + CO2 + NADH + H+ (R01728, EC 1.3.1.12). Catalysed by cyclohexadieny/prephenate dehydrogenase: ETR14_24205, ETR14_25105.
- Isocitrate <=> Oxalosuccinate. Isocitrate + NADP+ <=> Oxalosuccinate + NADPH + H+ (R01899, EC 1.1.1.42). Catalysed by isocitrate dehydrogenase: ETR14_24805.
- Oxalosuccinate <=> 2-Oxoglutarate. Oxalosuccinate <=> 2-Oxoglutarate + CO2 (R00268, EC 1.1.1.42). Catalysed by isocitrate dehydrogenase: ETR14_24805.
- (S)-Malate <=> Fumarate. (S)-Malate <=> Fumarate + H2O (R01082, EC 4.2.1.2). Catalysed by fumarate hydratase, class II: fumC (ETR14_13050).
- D-Glucose 1-phosphate <=> alpha-D-Glucose 6-phosphate (R00959, EC 5.4.2.2). Catalysed by phosphoglucomutase: ETR14_14600.
- alpha-D-Glucose 6-phosphate <=> beta-D-Glucose 6-phosphate (R02739, EC 5.3.1.9). Catalysed by glucose-6-phosphate isomerase: ETR14_20760.
- beta-D-Glucose 6-phosphate <=> D-Glucono-1,5-lactone 6-phosphate. beta-D-Glucose 6-phosphate + NADP+ <=> D-Glucono-1,5-lactone 6-phosphate + NADPH + H+ (R02736, EC 1.1.1.363, 1.1.1.49). Catalysed by glucose-6-phosphate 1-dehydrogenase: zwf (ETR14_25235).
- D-Glucono-1,5-lactone 6-phosphate <=> 6-Phospho-D-gluconate. D-Glucono-1,5-lactone 6-phosphate + H2O <=> 6-Phospho-D-gluconate (R02035, EC 3.1.1.31). Catalysed by 6-phosphogluconolactonase: pgl (ETR14_20125).
- 6-Phospho-D-gluconate <=> D-Ribulose 5-phosphate. 6-Phospho-D-gluconate + NADP+ <=> D-Ribulose 5-phosphate + CO2 + NADPH + H+ (R01528, EC 1.1.1.44). Catalysed by 6-phosphogluconate dehydrogenase: gnd (ETR14_06900).
- 6-Phospho-D-gluconate <=> D-Ribulose 5-phosphate. 6-Phospho-D-gluconate + NAD+ <=> D-Ribulose 5-phosphate + CO2 + NADH + H+ (R10221, EC 1.1.1.343). Catalysed by 6-phosphogluconate dehydrogenase: gnd.
- beta-D-Glucose 6-phosphate <=> D-Glucono-1,5-lactone 6-phosphate. beta-D-Glucose 6-phosphate + NAD+ <=> D-Glucono-1,5-lactone 6-phosphate + NADH + H+ (R10907, EC 1.1.1.363). Catalysed by glucose-6-phosphate 1-dehydrogenase: zwf.
- alpha-D-Glucose 6-phosphate <=> beta-D-Fructose 6-phosphate (R02740, EC 5.3.1.9). Catalysed by glucose-6-phosphate isomerase: ETR14_20760.
- alpha-D-Glucose 6-phosphate <=> D-Fructose 6-phosphate (R13199, EC 5.3.1.9). Catalysed by glucose-6-phosphate isomerase: ETR14_20760.
- D-Glucose 1-phosphate <=> D-Glucose 6-phosphate (R08639, EC 5.4.2.2). Catalysed by phosphoglucomutase: ETR14_14600.
- D-Glucose 6-phosphate <=> D-Glucose. ATP + D-Glucose <=> ADP + D-Glucose 6-phosphate (R00299, EC 2.7.1.2). Catalysed by glucokinase: ETR14_00285, glk (ETR14_25245).
- D-Glucono-1,5-lactone <=> D-Gluconic acid. D-Glucono-1,5-lactone + H2O <=> D-Gluconic acid (R01519, EC 3.1.1.17). Catalysed by gluconolactonase: ETR14_03445.
- D-Gluconic acid <=> 6-Phospho-D-gluconate. ATP + D-Gluconic acid <=> ADP + 6-Phospho-D-gluconate (R01737, EC 2.7.1.12). Catalysed by gluconokinase: ETR14_04795.
- D-Glucose <=> D-Glucono-1,5-lactone. D-Glucose + Ubiquinone <=> D-Glucono-1,5-lactone + Ubiquinol (R06620, EC 1.1.5.2). Catalysed by quinoprotein glucose dehydrogenase: ETR14_08110.
- D-Glucose 6-phosphate <=> D-Fructose 6-phosphate (R00771, EC 5.3.1.9). Catalysed by glucose-6-phosphate isomerase: ETR14_20760.
- D-Glucose 6-phosphate <=> 1D-myo-Inositol 3-phosphate (R07324, EC 5.5.1.4). Catalysed by myo-inositol-1-phosphate synthase: ETR14_09840.
- 1D-myo-Inositol 3-phosphate <=> myo-Inositol. 1D-myo-Inositol 3-phosphate + H2O <=> myo-Inositol + Orthophosphate (R01187, EC 3.1.3.25). Catalysed by myo-inositol-1(or 4)-monophosphatase: ETR14_04130, ETR14_22525.
- Starch <=> D-Glucose 1-phosphate. Starch + Orthophosphate <=> Amylose + D-Glucose 1-phosphate (R02111, EC 2.4.1.1). Catalysed by glycogen phosphorylase: ETR14_14605; 4-alpha-glucanotransferase: malQ (ETR14_14590).
- alpha,alpha-Trehalose <=> D-Glucose. alpha,alpha-Trehalose + H2O <=> 2 D-Glucose (R00010, EC 3.2.1.28). Catalysed by alpha,alpha-trehalase: treF (ETR14_20995).
- L-Homoserine <=> O-Succinyl-L-homoserine. Succinyl-CoA + L-Homoserine <=> CoA + O-Succinyl-L-homoserine (R01777, EC 2.3.1.46). Catalysed by homoserine O-acetyltransferase/O-succinyltransferase: ETR14_10305, ETR14_23785.
- O-Succinyl-L-homoserine <=> Succinate + L-Cystathionine. O-Succinyl-L-homoserine + L-Cysteine <=> L-Cystathionine + Succinate (R03260, EC 2.5.1.48). Catalysed by cystathionine gamma-synthase: ETR14_10310.
- Succinate <=> Succinyl-CoA. ATP + Succinate + CoA <=> ADP + Orthophosphate + Succinyl-CoA (R00405, EC 6.2.1.5). Catalysed by succinyl-CoA synthetase alpha subunit: sucD (ETR14_14970); succinyl-CoA synthetase beta subunit: ETR14_10875.
- Succinate <=> Fumarate. Quinone + Succinate <=> Hydroquinone + Fumarate (R02164, EC 1.3.5.1). Catalysed by succinate dehydrogenase flavoprotein subunit: ETR14_14890; succinate dehydrogenase iron-sulfur subunit: ETR14_14995; succinate dehydrogenase cytochrome b subunit: sdhC (ETR14_14880); succinate dehydrogenase membrane anchor subunit: sdhD (ETR14_14885).
- L-Threonine <=> Glycine. L-Threonine <=> Glycine + Acetaldehyde (R00751, EC 4.1.2.48). Catalysed by threonine aldolase: ETR14_12305.
- L-Threonine <=> 2-Oxobutanoate. L-Threonine <=> 2-Oxobutanoate + Ammonia (R00996, EC 4.3.1.19). Catalysed by threonine dehydratase: ETR14_15015, ETR14_20270.
- Links Echinenone and 3'-Hydroxyechinenone. Echinenone + 2 Reduced ferredoxin + H+ + Oxygen <=> 3'-Hydroxyechinenone + 2 Oxidized ferredoxin + H2O (R07561, EC 1.14.15.24). Catalysed by beta-carotene 3-hydroxylase: ETR14_09415.
- Links 3'-Hydroxyechinenone and Adonixanthin. 3'-Hydroxyechinenone + 2 Reduced ferredoxin + H+ + Oxygen <=> Adonixanthin + 2 Oxidized ferredoxin + H2O (R07569, EC 1.14.15.24). Catalysed by beta-carotene 3-hydroxylase: ETR14_09415.
- Echinenone <=> 3-Hydroxyechinenone. Echinenone + 2 Reduced ferredoxin + H+ + Oxygen <=> 3-Hydroxyechinenone + 2 Oxidized ferredoxin + H2O (R07562, EC 1.14.15.24). Catalysed by beta-carotene 3-hydroxylase: ETR14_09415.
- 3-Hydroxyechinenone <=> Adonixanthin. 3-Hydroxyechinenone + 2 Reduced ferredoxin + H+ + Oxygen <=> Adonixanthin + 2 Oxidized ferredoxin + H2O (R07570, EC 1.14.15.24). Catalysed by beta-carotene 3-hydroxylase: ETR14_09415.
- Penicillin <=> 6-Aminopenicillanate. Penicillin + H2O <=> Carboxylate + 6-Aminopenicillanate (R02170, EC 3.5.1.11). Catalysed by penicillin G amidase: ETR14_06400.
- Penicillin <=> Penicilloic acid. Penicillin + H2O <=> Penicilloic acid (R06363, EC 3.5.2.6). Catalysed by beta-lactamase class A: bla (ETR14_00230), ETR14_19310, ETR14_25600.
- Fe-coproporphyrin III <=> Coproporphyrin III. Fe-coproporphyrin III + 2 H+ <=> Coproporphyrin III + Fe2+ (R11329, EC 4.99.1.9). Catalysed by protoporphyrin/coproporphyrin ferrochelatase: ETR14_13535.
- Aminofructose 6-phosphate <=> Iminoerythrose 4-phosphate. Aminofructose 6-phosphate + D-Ribose 5-phosphate <=> Iminoerythrose 4-phosphate + Sedoheptulose 7-phosphate (R06590, EC 2.2.1.1). Catalysed by transketolase: tkt.
- AMP <=> ADP. ATP + AMP <=> 2 ADP (R00127, EC 2.7.4.3). Catalysed by adenylate kinase: ETR14_15260.
- IMP <=> 1-(5'-Phosphoribosyl)-5-formamido-4-imidazolecarboxamide. IMP + H2O <=> 1-(5'-Phosphoribosyl)-5-formamido-4-imidazolecarboxamide (R01127, EC 3.5.4.10). Catalysed by phosphoribosylaminoimidazolecarboxamide formyltransferase / IMP cyclohydrolase: purH (ETR14_10760).
- IMP <=> Xanthosine 5'-phosphate. IMP + NAD+ + H2O <=> Xanthosine 5'-phosphate + NADH + H+ (R01130, EC 1.1.1.205). Catalysed by IMP dehydrogenase: guaB (ETR14_23595).
- Xanthosine 5'-phosphate <=> Xanthosine. Xanthosine 5'-phosphate + H2O <=> Xanthosine + Orthophosphate (R02719, EC 3.1.3.5). Catalysed by 5'-nucleotidase: ETR14_25155; 5'/3'-nucleotidase: surE (ETR14_25295).
- L-Asparagine <=> L-Aspartate. L-Asparagine + H2O <=> L-Aspartate + Ammonia (R00485, EC 3.5.1.1). Catalysed by L-asparaginase / beta-aspartyl-peptidase: ETR14_11960, ETR14_21355.
- Sulfate <=> Adenylyl sulfate. ATP + Sulfate <=> Diphosphate + Adenylyl sulfate (R00529, EC 2.7.7.4). Catalysed by bifunctional enzyme CysN/CysC: cysC (ETR14_09775), cysN (ETR14_17095); sulfate adenylyltransferase subunit 1: cysN (ETR14_12710); sulfate adenylyltransferase subunit 2: cysD (ETR14_09780), cysD (ETR14_12705), cysD (ETR14_17100).
- L-Asparagine <=> L-Aspartate. ATP + L-Aspartate + L-Glutamine + H2O <=> AMP + Diphosphate + L-Asparagine + L-Glutamate (R00578, EC 6.3.5.4). Catalysed by asparagine synthase (glutamine-hydrolysing): ETR14_03750, asnB (ETR14_11480), ETR14_17875, ETR14_23480.
- Ethanol <=> Acetaldehyde. Ethanol + NADP+ <=> Acetaldehyde + NADPH + H+ (R00746, EC 1.1.1.2). Catalysed by alcohol dehydrogenase (NADP+): ETR14_24075.
- Ethanol <=> Acetaldehyde. Ethanol + NAD+ <=> Acetaldehyde + NADH + H+ (R00754, EC 1.1.1.1). Catalysed by S-(hydroxymethyl)glutathione dehydrogenase / alcohol dehydrogenase: ETR14_21460.
- 5-Phosphoribosylamine <=> 5-Phospho-alpha-D-ribose 1-diphosphate. 5-Phosphoribosylamine + Diphosphate + L-Glutamate <=> L-Glutamine + 5-Phospho-alpha-D-ribose 1-diphosphate + H2O (R01072, EC 2.4.2.14). Catalysed by amidophosphoribosyltransferase: ETR14_23165.
- L-Leucine <=> 4-Methyl-2-oxopentanoate. L-Leucine + H2O + NAD+ <=> 4-Methyl-2-oxopentanoate + Ammonia + NADH + H+ (R01088, EC 1.4.1.9). Catalysed by leucine dehydrogenase: ETR14_23260.
- L-Leucine <=> 4-Methyl-2-oxopentanoate. L-Leucine + 2-Oxoglutarate <=> 4-Methyl-2-oxopentanoate + L-Glutamate (R01090, EC 2.6.1.42). Catalysed by branched-chain amino acid aminotransferase: ETR14_07530.
- Butanoyl-CoA <=> Crotonoyl-CoA. Butanoyl-CoA + FAD <=> FADH2 + Crotonoyl-CoA (R01175, EC 1.3.8.7). Catalysed by acyl-CoA dehydrogenase: ETR14_18555.
- alpha-D-Glucose <=> beta-D-Glucose (R01602, EC 5.1.3.3). Catalysed by aldose 1-epimerase: ETR14_01420, ETR14_02045, ETR14_16155, ETR14_18260, ETR14_18920.
- beta-D-Glucose <=> beta-D-Glucose 6-phosphate. ATP + beta-D-Glucose <=> ADP + beta-D-Glucose 6-phosphate (R01600, EC 2.7.1.2). Catalysed by glucokinase: ETR14_00285, glk.
- Apo-[acyl-carrier protein] <=> Acyl-carrier protein. CoA + Apo-[acyl-carrier protein] <=> Adenosine 3',5'-bisphosphate + Acyl-carrier protein (R01625, EC 2.7.8.7). Catalysed by holo-[acyl-carrier protein] synthase: ETR14_09340.
- alpha-D-Glucose <=> alpha-D-Glucose 6-phosphate. ATP + alpha-D-Glucose <=> ADP + alpha-D-Glucose 6-phosphate (R01786, EC 2.7.1.2). Catalysed by glucokinase: ETR14_00285, glk.
- N-Acetylornithine <=> N-Acetyl-L-glutamate 5-semialdehyde. N-Acetylornithine + 2-Oxoglutarate <=> N-Acetyl-L-glutamate 5-semialdehyde + L-Glutamate (R02283, EC 2.6.1.11). Catalysed by acetylornithine/N-succinyldiaminopimelate aminotransferase: ETR14_25980.
- Bilirubin beta-diglucuronide <=> D-Urobilinogen. Bilirubin beta-diglucuronide + 2 H2O + 3 Reduced acceptor <=> D-Urobilinogen + 2 D-Glucuronate + 3 Acceptor (R04979, EC 3.2.1.31). Catalysed by beta-glucuronidase: ETR14_13060.
- Prunasin <=> Mandelonitrile. Prunasin + H2O <=> Mandelonitrile + D-Glucose (R02558, EC 3.2.1.21). Catalysed by beta-glucosidase: ETR14_04740, ETR14_08055, ETR14_13850, ETR14_14850, ETR14_15910, ETR14_15925, ETR14_16010, ETR14_23355; beta-glucosidase: ETR14_17470.
- Prunasin <=> Amygdalin. Prunasin + D-Glucose <=> Amygdalin + H2O (R02985, EC 3.2.1.21). Catalysed by beta-glucosidase: ETR14_04740, ETR14_08055, ETR14_13850, ETR14_14850, ETR14_15910, ETR14_15925, ETR14_16010, ETR14_23355; beta-glucosidase: ETR14_17470.
- (S)-3-Hydroxybutanoyl-CoA <=> Crotonoyl-CoA. (S)-3-Hydroxybutanoyl-CoA <=> Crotonoyl-CoA + H2O (R03026, EC 4.2.1.17). Catalysed by enoyl-CoA hydratase: ETR14_00805.
- (S)-2-Methylbutanoyl-CoA <=> 2-Methylbut-2-enoyl-CoA. (S)-2-Methylbutanoyl-CoA + Acceptor <=> 2-Methylbut-2-enoyl-CoA + Reduced acceptor (R03172, EC 1.3.8.7). Catalysed by acyl-CoA dehydrogenase: ETR14_18555.
- Links (S)-2-Methylbutanoyl-CoA and CoA. (S)-2-Methylbutanoyl-CoA + Enzyme N6-(dihydrolipoyl)lysine <=> CoA + [Dihydrolipoyllysine-residue (2-methylpropanoyl)transferase] S-(2-methylbutanoyl)dihydrolipoyllysine (R03174, EC 2.3.1.168). Catalysed by 2-oxoisovalerate dehydrogenase E2 component (dihydrolipoyl transacylase): ETR14_01565.
- 5-Phosphoribosylamine <=> 5'-Phosphoribosylglycinamide. ATP + 5-Phosphoribosylamine + Glycine <=> ADP + Orthophosphate + 5'-Phosphoribosylglycinamide (R04144, EC 6.3.4.13). Catalysed by phosphoribosylamine---glycine ligase: purD (ETR14_11710).
- 5'-Phosphoribosylglycinamide <=> 5'-Phosphoribosyl-N-formylglycinamide. 10-Formyltetrahydrofolate + 5'-Phosphoribosylglycinamide <=> Tetrahydrofolate + 5'-Phosphoribosyl-N-formylglycinamide (R04325, EC 2.1.2.2). Catalysed by phosphoribosylglycinamide formyltransferase 1: ETR14_23835.
- 5'-Phosphoribosyl-N-formylglycinamide <=> 2-(Formamido)-N1-(5'-phosphoribosyl)acetamidine. ATP + 5'-Phosphoribosyl-N-formylglycinamide + L-Glutamine + H2O <=> ADP + Orthophosphate + 2-(Formamido)-N1-(5'-phosphoribosyl)acetamidine + L-Glutamate (R04463, EC 6.3.5.3). Catalysed by phosphoribosylformylglycinamidine synthase subunit PurS: purS (ETR14_19130); phosphoribosylformylglycinamidine synthase subunit PurQ / glutaminase: purQ; phosphoribosylformylglycinamidine synthase subunit PurL: purL (ETR14_15440).
- 2-(Formamido)-N1-(5'-phosphoribosyl)acetamidine <=> Aminoimidazole ribotide. ATP + 2-(Formamido)-N1-(5'-phosphoribosyl)acetamidine <=> ADP + Orthophosphate + Aminoimidazole ribotide (R04208, EC 6.3.3.1). Catalysed by phosphoribosylformylglycinamidine cyclo-ligase: ETR14_23840.
- Aminoimidazole ribotide <=> 5-Carboxyamino-1-(5-phospho-D-ribosyl)imidazole. ATP + Aminoimidazole ribotide + HCO3- <=> ADP + Orthophosphate + 5-Carboxyamino-1-(5-phospho-D-ribosyl)imidazole (R07404, EC 6.3.4.18). Catalysed by 5-(carboxyamino)imidazole ribonucleotide synthase: ETR14_11780.
- 5-Carboxyamino-1-(5-phospho-D-ribosyl)imidazole <=> 1-(5-Phospho-D-ribosyl)-5-amino-4-imidazolecarboxylate (R07405, EC 5.4.99.18). Catalysed by 5-(carboxyamino)imidazole ribonucleotide mutase: purE (ETR14_11785).
- 1-(5-Phospho-D-ribosyl)-5-amino-4-imidazolecarboxylate <=> 1-(5'-Phosphoribosyl)-5-amino-4-(N-succinocarboxamide)-imidazole. ATP + 1-(5-Phospho-D-ribosyl)-5-amino-4-imidazolecarboxylate + L-Aspartate <=> ADP + Orthophosphate + 1-(5'-Phosphoribosyl)-5-amino-4-(N-succinocarboxamide)-imidazole (R04591, EC 6.3.2.6). Catalysed by phosphoribosylaminoimidazole-succinocarboxamide synthase: ETR14_08805.
- 1-(5'-Phosphoribosyl)-5-amino-4-(N-succinocarboxamide)-imidazole <=> 1-(5'-Phosphoribosyl)-5-amino-4-imidazolecarboxamide. 1-(5'-Phosphoribosyl)-5-amino-4-(N-succinocarboxamide)-imidazole <=> Fumarate + 1-(5'-Phosphoribosyl)-5-amino-4-imidazolecarboxamide (R04559, EC 4.3.2.2). Catalysed by adenylosuccinate lyase: ETR14_02285.
- 1-(5'-Phosphoribosyl)-5-amino-4-imidazolecarboxamide <=> 1-(5'-Phosphoribosyl)-5-formamido-4-imidazolecarboxamide. 10-Formyltetrahydrofolate + 1-(5'-Phosphoribosyl)-5-amino-4-imidazolecarboxamide <=> Tetrahydrofolate + 1-(5'-Phosphoribosyl)-5-formamido-4-imidazolecarboxamide (R04560, EC 2.1.2.3). Catalysed by phosphoribosylaminoimidazolecarboxamide formyltransferase / IMP cyclohydrolase: purH.
- 5'-Phosphoribosylglycinamide <=> 5'-Phosphoribosyl-N-formylglycinamide. Formate + ATP + 5'-Phosphoribosylglycinamide <=> ADP + Orthophosphate + 5'-Phosphoribosyl-N-formylglycinamide (R06974, EC 6.3.1.21). Catalysed by phosphoribosylglycinamide formyltransferase 2: ETR14_00850.
- (2S,3S)-3-Hydroxy-2-methylbutanoyl-CoA <=> 2-Methylbut-2-enoyl-CoA. (2S,3S)-3-Hydroxy-2-methylbutanoyl-CoA <=> 2-Methylbut-2-enoyl-CoA + H2O (R04204, EC 4.2.1.17). Catalysed by enoyl-CoA hydratase: ETR14_00805.
- 2-Octaprenyl-6-methoxy-1,4-benzoquinone <=> 2-Octaprenyl-3-methyl-6-methoxy-1,4-benzoquinone. 2-Octaprenyl-6-methoxy-1,4-benzoquinone + S-Adenosyl-L-methionine <=> 2-Octaprenyl-3-methyl-6-methoxy-1,4-benzoquinone + S-Adenosyl-L-homocysteine (R04990). Catalysed by demethylmenaquinone methyltransferase / 2-methoxy-6-polyprenyl-1,4-benzoquinol methylase: ETR14_25470.
- 2-Octaprenyl-3-methyl-5-hydroxy-6-methoxy-1,4-benzoquinone <=> Ubiquinone-8. 2-Octaprenyl-3-methyl-5-hydroxy-6-methoxy-1,4-benzoquinone + S-Adenosyl-L-methionine <=> Ubiquinone-8 + S-Adenosyl-L-homocysteine (R05614, EC 2.1.1.64). Catalysed by 2-polyprenyl-6-hydroxyphenyl methylase / 3-demethylubiquinone-9 3-methyltransferase: ubiG.
- Lathosterol <=> 7-Dehydrocholesterol. Lathosterol + 2 Ferrocytochrome b5 + Oxygen + 2 H+ <=> 7-Dehydrocholesterol + 2 Ferricytochrome b5 + 2 H2O (R07215, EC 1.14.19.20). Catalysed by Delta7-sterol 5-desaturase: ETR14_09435.
- dTDP-6-deoxy-beta-L-talose <=> dTDP-L-rhamnose (R10279, EC 5.1.3.25). Catalysed by dTDP-L-rhamnose 4-epimerase: ETR14_09860.
- UDP-glucose <=> D-Glucose 1-phosphate. UTP + D-Glucose 1-phosphate <=> Diphosphate + UDP-glucose (R00289, EC 2.7.7.9). Catalysed by UTP--glucose-1-phosphate uridylyltransferase: galU (ETR14_10945), galU (ETR14_14010).
- UDP-glucose <=> Amylose. UDP-glucose + Amylose <=> UDP + Amylose (R00292, EC 2.4.1.11). Catalysed by glycogen synthase: ETR14_08470.
- D-Fructose <=> D-Fructose 6-phosphate. ATP + D-Fructose <=> ADP + D-Fructose 6-phosphate (R00760, EC 2.7.1.4). Catalysed by fructokinase: ETR14_16170.
- Sucrose <=> D-Fructose. Sucrose + H2O <=> D-Fructose + D-Glucose (R00801, EC 3.2.1.20). Catalysed by alpha-glucosidase: ETR14_09130, ETR14_21065, ETR14_25220, ETR14_25230.
- UDP-glucose <=> alpha,alpha'-Trehalose 6-phosphate. UDP-glucose + alpha-D-Glucose 6-phosphate <=> UDP + alpha,alpha'-Trehalose 6-phosphate (R02737, EC 2.4.1.15). Catalysed by trehalose 6-phosphate synthase: otsA (ETR14_00615).
- alpha,alpha'-Trehalose 6-phosphate <=> alpha,alpha-Trehalose. alpha,alpha'-Trehalose 6-phosphate + H2O <=> alpha,alpha-Trehalose + Orthophosphate (R02778, EC 3.1.3.12). Catalysed by trehalose 6-phosphate phosphatase: otsB (ETR14_00625).
- (S)-3-Methyl-2-oxopentanoic acid + Enzyme N6-(lipoyl)lysine <=> [Dihydrolipoyllysine-residue (2-methylpropanoyl)transferase] S-(2-methylbutanoyl)dihydrolipoyllysine + CO2 (R04225, EC 1.2.4.4). Catalysed by 2-oxoisovalerate dehydrogenase E1 component subunit alpha: ETR14_01575; 2-oxoisovalerate dehydrogenase E1 component subunit beta: ETR14_01570; 2-oxoisovalerate dehydrogenase E1 component: ETR14_00300.
- Prephytoene diphosphate <=> all-trans-Phytoene + Diphosphate (R07270, EC 2.5.1.32). Catalysed by 15-cis-phytoene synthase: ETR14_09420.
- Episterol + 2 Ferrocytochrome b5 + Oxygen + 2 H+ <=> 5,7,24(28)-Ergostatrienol + 2 Ferricytochrome b5 + 2 H2O (R07505). Catalysed by Delta7-sterol 5-desaturase: ETR14_09435.
- Enzyme N6-(dihydrolipoyl)lysine + NAD+ <=> Enzyme N6-(lipoyl)lysine + NADH + H+ (R07618, EC 1.8.1.4). Catalysed by dihydrolipoyl dehydrogenase: lpdA.

[Other genes on the map]
- ETR14_25840: pyruvate, phosphate dikinase [K01006; EC 2.7.9.1]
- plsX (ETR14_09800): phosphate acyltransferase PlsX [K03621; EC 2.3.1.274]
- aguB (ETR14_25590): N-carbamoylputrescine amidase [K12251; EC 3.5.1.53]

[Modules complete in this genome]
- Valine/isoleucine biosynthesis, pyruvate => valine / 2-oxobutanoate => isoleucine (M00019)
- Cysteine biosynthesis, serine => cysteine (M00021)
- Shikimate pathway, phosphoenolpyruvate + erythrose-4P => chorismate (M00022)
- Tryptophan biosynthesis, chorismate => tryptophan (M00023)
- Glyoxylate cycle (M00012)
- Threonine biosynthesis, aspartate => homoserine => threonine (M00018)
- Lycopene biosynthesis, geranylgeranyl-PP => lycopene (M00097)
- Trehalose biosynthesis, D-glucose-1P => trehalose (M00565)
- Leucine biosynthesis, 2-oxoisovalerate => 2-oxoisocaproate (M00432)
- dTDP-L-Rha biosynthesis, Glc-1P => dTDP-L-Rha (M00793)
- Zeaxanthin biosynthesis, lycopene => beta-carotene => zeaxanthin (M01045)
